Carbon metabolism - Rhodococcus aetherivorans PSBB011
KEGG pathway raet01200
Organism: Rhodococcus aetherivorans PSBB011
Derived from the reference map by orthology, which does not show that the pathway is active here.
Only part of this genome's gene assignments is listed here.
Class: Pathway map

[Pyruvate oxidation, pyruvate => acetyl-CoA (module M00307, complete in this genome)]
Step 1: Pyruvate + Thiamin diphosphate => 2-(alpha-Hydroxyethyl)thiamine diphosphate. Pyruvate + Thiamin diphosphate <=> 2-(alpha-Hydroxyethyl)thiamine diphosphate + CO2 (R00014, EC 1.2.4.1). Catalysed by pyruvate dehydrogenase E1 component: aceE (JQ505_14800).
Step 2: 2-(alpha-Hydroxyethyl)thiamine diphosphate + Enzyme N6-(lipoyl)lysine <=> [Dihydrolipoyllysine-residue acetyltransferase] S-acetyldihydrolipoyllysine + Thiamin diphosphate (R03270, EC 1.2.4.1). Catalysed by pyruvate dehydrogenase E1 component: aceE.
Step 3: [Dihydrolipoyllysine-residue acetyltransferase] S-acetyldihydrolipoyllysine => Acetyl-CoA + Enzyme N6-(dihydrolipoyl)lysine. Reaction R02569.
  Alternative to steps 1-3: Pyruvate => Acetyl-CoA. Pyruvate + CoA + NAD+ <=> Acetyl-CoA + CO2 + NADH + H+ (R00209, EC 1.2.1.104). Catalysed by pyruvate dehydrogenase E1 component: aceE; dihydrolipoyl dehydrogenase: lpdA (JQ505_07960), lpdA (JQ505_10785). Alternatively: 2 Reduced ferredoxin + Acetyl-CoA + CO2 + 2 H+ <=> 2 Oxidized ferredoxin + Pyruvate + CoA (R01196, EC 1.2.7.1, 1.2.7.11). Catalysed by 2-oxoglutarate/2-oxoacid ferredoxin oxidoreductase subunit beta: JQ505_05265; pyruvate-ferredoxin/flavodoxin oxidoreductase: nifJ (JQ505_06615). Alternatively: Pyruvate + CoA + Oxidized flavodoxin <=> Acetyl-CoA + CO2 + Reduced flavodoxin (R10866, EC 1.2.8.1). Catalysed by pyruvate-ferredoxin/flavodoxin oxidoreductase: nifJ.
Step 4: Enzyme N6-(dihydrolipoyl)lysine => Enzyme N6-(lipoyl)lysine. Enzyme N6-(dihydrolipoyl)lysine + NAD+ <=> Enzyme N6-(lipoyl)lysine + NADH + H+ (R07618, EC 1.8.1.4). Catalysed by dihydrolipoyl dehydrogenase: lpdA.

[Glycine cleavage system (module M00621, partly present)]
Step 1: Glycine + Lipoylprotein => [Protein]-S8-aminomethyldihydrolipoyllysine + CO2. Reaction R03425.
Step 2: [Protein]-S8-aminomethyldihydrolipoyllysine + Tetrahydrofolate <=> Dihydrolipoylprotein + 5,10-Methylenetetrahydrofolate + Ammonia (R04125, EC 2.1.2.10). Catalysed by glycine cleavage system T protein (aminomethyltransferase): gcvT (JQ505_15035).
Step 3: Dihydrolipoylprotein => Lipoylprotein. Dihydrolipoylprotein + NAD+ <=> Lipoylprotein + NADH + H+ (R03815, EC 1.8.1.4). Catalysed by dihydrolipoyl dehydrogenase: lpdA.
Step 4: From the substrate of step 2: Glycine + Tetrahydrofolate => Ammonia + 5,10-Methylenetetrahydrofolate. Glycine + Tetrahydrofolate + NAD+ <=> 5,10-Methylenetetrahydrofolate + Ammonia + CO2 + NADH + H+ (R01221, EC 1.4.1.27). Catalysed by dihydrolipoyl dehydrogenase: lpdA; glycine cleavage system T protein (aminomethyltransferase): gcvT.

[Pentose phosphate pathway, oxidative phase, glucose-6P => ribulose-5P (module M00006, partly present)]
Step 1: beta-D-Glucose 6-phosphate => D-Glucono-1,5-lactone 6-phosphate. Reaction R02736 or R10907.
Step 2: D-Glucono-1,5-lactone 6-phosphate => 6-Phospho-D-gluconate. Reaction R02035.
Step 3: 6-Phospho-D-gluconate => D-Ribulose 5-phosphate. 6-Phospho-D-gluconate + NADP+ <=> D-Ribulose 5-phosphate + CO2 + NADPH + H+ (R01528, EC 1.1.1.44). Catalysed by 6-phosphogluconate dehydrogenase: gndA (JQ505_16670). Alternatively: 6-Phospho-D-gluconate + NAD+ <=> D-Ribulose 5-phosphate + CO2 + NADH + H+ (R10221, EC 1.1.1.343). Catalysed by 6-phosphogluconate dehydrogenase: gndA.

[Further reactions]
  (R)-Methylmalonyl-CoA <=> Succinyl-CoA (R00833, EC 5.4.99.2). Catalysed by methylmalonyl-CoA mutase: scpA (JQ505_17285).
  Succinate <=> Succinyl-CoA. ATP + Succinate + CoA <=> ADP + Orthophosphate + Succinyl-CoA (R00405, EC 6.2.1.5). Catalysed by succinyl-CoA synthetase alpha subunit: sucD (JQ505_24010); succinyl-CoA synthetase beta subunit: sucC (JQ505_24015).
  3-Phospho-D-glyceroyl phosphate <=> D-Glyceraldehyde 3-phosphate. D-Glyceraldehyde 3-phosphate + Orthophosphate + NAD+ <=> 3-Phospho-D-glyceroyl phosphate + NADH + H+ (R01061, EC 1.2.1.12). Catalysed by glyceraldehyde 3-phosphate dehydrogenase (phosphorylating): gap (JQ505_17550).
  D-Fructose 1,6-bisphosphate => D-Fructose 6-phosphate. D-Fructose 1,6-bisphosphate + H2O <=> D-Fructose 6-phosphate + Orthophosphate (R00762, EC 3.1.3.11). Catalysed by fructose-1,6-bisphosphatase II: glpX (JQ505_22960).
  D-Fructose 6-phosphate + D-Glyceraldehyde 3-phosphate <=> D-Erythrose 4-phosphate + D-Xylulose 5-phosphate (R01067, EC 2.2.1.1). Catalysed by transketolase: JQ505_17480.
  Sedoheptulose 7-phosphate + D-Glyceraldehyde 3-phosphate <=> D-Ribose 5-phosphate + D-Xylulose 5-phosphate (R01641, EC 2.2.1.1). Catalysed by transketolase: JQ505_17480.
  Succinyl-CoA <=> 2-Oxoglutarate. 2 Reduced ferredoxin + Succinyl-CoA + CO2 + 2 H+ <=> 2 Oxidized ferredoxin + 2-Oxoglutarate + CoA (R01197, EC 1.2.7.11, 1.2.7.3). Catalysed by 2-oxoglutarate/2-oxoacid ferredoxin oxidoreductase subunit beta: JQ505_05265.
  O-Phospho-L-serine => L-Serine. O-Phospho-L-serine + H2O <=> L-Serine + Orthophosphate (R00582, EC 3.1.3.3). Catalysed by phosphoserine phosphatase: serB (JQ505_14110).
  Isocitrate => Glyoxylate. Isocitrate <=> Succinate + Glyoxylate (R00479, EC 4.1.3.1). Catalysed by isocitrate/methylisocitrate lyase: aceA (JQ505_10880).
  2-Oxoglutarate => Succinyl-CoA. 2-Oxoglutarate + CoA + NAD+ <=> Succinyl-CoA + CO2 + NADH + H+ (R08549, EC 1.2.1.105). Catalysed by dihydrolipoyl dehydrogenase: lpdA.
  L-Serine => Ammonia + Pyruvate. L-Serine <=> Pyruvate + Ammonia (R00220, EC 4.3.1.19). Catalysed by threonine dehydratase: ilvA (JQ505_15465).

[Modules complete in this genome]
  Pyruvate oxidation, pyruvate => acetyl-CoA (M00307)
